One subsystem of SRR9220106.asm1 (Gibbons-Lab/2021_microbiome_course_data), a genome-scale metabolic model of an organism or community that the file does not name: 8 reactions and 11 genes.
The model file names no subsystems; reactions are grouped by the subsystem or pathway that their identifiers have in BiGG, VMH, KEGG or MetaCyc, so a group may be only a fragment of its pathway.

reaction | equation | compartment | EC | gene rule | PMID
Isocitrate lyase | Isocitrate → Glyoxylate + Succinate | cytosol | 4.1.3.1 | k141_217_320 | -
Malate synthase | Acetyl-CoA + Glyoxylate + H2O → CoA + H+ + L-Malate | cytosol | 2.3.3.9 | k141_217_321 or k141_234_295 | -
Malic enzyme (NAD) | L-Malate + NAD+ → CO2 + NADH + Pyruvate | cytosol | 1.1.1.38, 1.1.1.39 | k141_527_89 or k141_91_15 | -
Malic enzyme (NADP) | L-Malate + NADP+ → CO2 + NADPH + Pyruvate | cytosol | 1.1.1.40 | k141_527_89 or k141_91_15 | -
Inorganic diphosphatase | H2O + Diphosphate → H+ + 2 Phosphate | cytosol | 3.6.1.1 | k141_217_57 or k141_477_41 or k141_477_80 or k141_527_133 | -
Inorganic triphosphatase | H2O + Inorganic triphosphate → H+ + Phosphate + Diphosphate | cytosol | 3.6.1.25 | k141_477_80 or k141_527_133 | -
Phosphoenolpyruvate carboxylase | CO2 + H2O + Phosphoenolpyruvate → H+ + Oxaloacetate + Phosphate | cytosol | 4.1.1.31 | k141_94_15 | -
Phosphoenolpyruvate carboxykinase | ATP + Oxaloacetate → ADP + CO2 + Phosphoenolpyruvate | cytosol | 4.1.1.49 | k141_247_120 | -

Genes: k141_217_320, k141_217_321, k141_234_295, k141_527_89, k141_91_15, k141_217_57, k141_477_41, k141_477_80, k141_527_133, k141_94_15, k141_247_120

Subsystem: Anaplerotic Reactions